Lactobacillus suebicus DSM 5007 = KCTC 3549 (Tjmoutinho/Lactobacillus): Retinol metabolism
Organism: Paucilactobacillus suebicus DSM 5007 = KCTC 3549
4 reactions and 7 genes.
The model file names no subsystems; reactions are grouped by the subsystem or pathway that their identifiers have in BiGG, VMH, KEGG or MetaCyc, so a group may be only a fragment of its pathway.

- Palmitoyl-CoA + Retinol <-> CoA + Retinol palmitate in the cytosol. Palmitoyl-CoA:retinol O-acyltransferase (EC 2.3.1.76), encoded by 1423807_._3_._peg_._138.
- Retinol + Acyl-CoA <-> CoA + H+ + Retinyl ester in the cytosol. Acyl-CoA:retinol O-acyltransferase (EC 2.3.1.76), encoded by 1423807_._3_._peg_._138.
- NAD + Retinol <-> NADH + H+ + Retinal in the cytosol. Retinol:NAD+ oxidoreductase (EC 1.1.1.1, 1.1.1.105), encoded by 1423807_._3_._peg_._1289 or 1423807_._3_._peg_._1370 or 1423807_._3_._peg_._1400 or 1423807_._3_._peg_._199 or 1423807_._3_._peg_._512 or 1423807_._3_._peg_._737.
- Palmitoyl-CoA + 11-cis-Retinol <-> CoA + 11-cis-Retinyl palmitate in the cytosol. Palmitoyl-CoA:retinol O-acyltransferase (EC 2.3.1.76), encoded by 1423807_._3_._peg_._138.